Pathway: Sulfur metabolism - Escherichia coli O81 ED1a (commensal)
KEGG pathway ecq00920
Organism: Escherichia coli O81 ED1a (commensal) (Prokaryotes > Bacteria > Enterobacteria > Escherichia)
Projected from a reference pathway through KEGG orthologs, so not all of it need apply to this organism.
Class: Metabolism > Energy metabolism

Sulfur is an essential element for life and the metabolism of organic sulfur compounds plays an important role in the global sulfur cycle. Sulfur occurs in various oxidation states ranging from +6 in sulfate to -2 in sulfide (H2S). Sulfate reduction can occur in both an energy consuming assimilatory pathway and an energy producing dissimilatory pathway. The assimilatory pathway, which is found in a wide range of organisms, produces reduced sulfur compounds for the biosynthesis of S-containing amino acids and does not lead to direct excretion of sulfide. In the dissimilatory pathway, which is restricted to obligatory anaerobic bacterial and archaeal lineages, sulfate (or sulfur) is the terminal electron acceptor of the respiratory chain producing large quantities of inorganic sulfide. Both pathways start from the activation of sulfate by reaction with ATP to form adenylyl sulfate (APS). In the assimilatory pathway APS is converted to 3'-phosphoadenylyl sulfate (PAPS) and then reduced to sulfite, and sulfite is further reduced to sulfide by the assimilatory sulfite reductase. In the dissimilatory pathway APS is directly reduced to sulfite, and sulfite is further reduced to sulfide by the dissimilatory sulfite reductase. The capacity for oxidation of sulfur is quite widespread among bacteria and archaea, comprising phototrophs and chemolithoautotrophs. The SOX (sulfur-oxidation) system is a well-known sulfur oxidation pathway and is found in both photosynthetic and non-photosynthetic sulfur-oxidizing bacteria. Green sulfur bacteria and purple sulfur bacteria carry out anoxygenic photosynthesis with reduced sulfur compounds such as sulfide and elemental sulfur, as well as thiosulfate (in some species with the SOX system), as the electron donor for photoautotrophic growth. In some chemolithoautotrophic sulfur oxidizers (such as Thiobacillus denitrificans), it has been suggested that dissimilatory sulfur reduction enzymes operate in the reverse direction, forming a sulfur oxidation pathway from sulfite to APS and then to sulfate.

## Assimilatory sulfate reduction, sulfate => H2S (module M00176, complete in this genome)
1. Sulfate <=> Adenylyl sulfate. ATP + Sulfate <=> Diphosphate + Adenylyl sulfate (R00529, EC 2.7.7.4). Catalysed by sulfate adenylyltransferase subunit 1: cysN (ECED1_3207); sulfate adenylyltransferase subunit 2: cysD (ECED1_3208).
2. Adenylyl sulfate => 3'-Phosphoadenylyl sulfate. ATP + Adenylyl sulfate <=> ADP + 3'-Phosphoadenylyl sulfate (R00509, EC 2.7.1.25). Catalysed by adenylylsulfate kinase: cysC (ECED1_3206).
3. 3'-Phosphoadenylyl sulfate => Sulfite. Thioredoxin + 3'-Phosphoadenylyl sulfate <=> Thioredoxin disulfide + Sulfite + Adenosine 3',5'-bisphosphate (R02021, EC 1.8.4.8). Catalysed by phosphoadenosine phosphosulfate reductase: cysH (ECED1_3211).
4. Sulfite <=> Hydrogen sulfide. Hydrogen sulfide + 3 NADP+ + 3 H2O <=> Sulfite + 3 NADPH + 3 H+ (R00858, EC 1.8.1.2). Catalysed by sulfite reductase (NADPH) flavoprotein alpha-component: cysJ (ECED1_3213); sulfite reductase (NADPH) hemoprotein beta-component: cysI (ECED1_3212).

## Cysteine biosynthesis, serine => cysteine (module M00021, complete in this genome)
1. L-Serine => O-Acetyl-L-serine. L-Serine + Acetyl-CoA <=> O-Acetyl-L-serine + CoA (R00586, EC 2.3.1.30). Catalysed by serine O-acetyltransferase: cysE (ECED1_4293).
2. O-Acetyl-L-serine + Hydrogen sulfide => L-Cysteine. O-Acetyl-L-serine + Hydrogen sulfide <=> L-Cysteine + Acetate (R00897, EC 2.5.1.47). Catalysed by cysteine synthase: cysK (ECED1_2858).

## Further reactions
3'-Phosphoadenylyl sulfate => Adenylyl sulfate. 3'-Phosphoadenylyl sulfate + H2O <=> Adenylyl sulfate + Orthophosphate (R00508, EC 3.1.3.7). Catalysed by 3'(2'), 5'-bisphosphate nucleotidase: cysQ (ECED1_5073).
O-Succinyl-L-homoserine + Hydrogen sulfide => Succinate + L-Homocysteine. O-Succinyl-L-homoserine + Hydrogen sulfide <=> L-Homocysteine + Succinate (R01288, EC 2.5.1.48). Catalysed by cystathionine gamma-synthase: metB (ECED1_4642).
Dimethyl sulfoxide => Dimethyl sulfide. Dimethyl sulfide + Menaquinone + H2O <=> Dimethyl sulfoxide + Menaquinol (R09501, EC 1.8.5.3). Catalysed by anaerobic dimethyl sulfoxide reductase subunit A: dmsA (ECED1_0924); anaerobic dimethyl sulfoxide reductase subunit B: dmsB (ECED1_0925); anaerobic dimethyl sulfoxide reductase subunit C: dmsC (ECED1_0926).
Thiosulfate => Sulfite. Thiosulfate + Cyanide ion <=> Sulfite + Thiocyanate (R01931, EC 2.8.1.1). Catalysed by thiosulfate/3-mercaptopyruvate sulfurtransferase: sseA (ECED1_2952); thiosulfate sulfurtransferase: glpE (ECED1_4085); thiosulfate sulfurtransferase: pspE (ECED1_1516).
Thiosulfate <=> Hydrogen sulfide + Sulfite. Thiosulfate + Menaquinol <=> Sulfite + Hydrogen sulfide + Menaquinone (R10149, EC 1.8.5.5). Catalysed by thiosulfate reductase cytochrome b subunit: ydhU (ECED1_1868).
L-Homoserine => O-Succinyl-L-homoserine. Succinyl-CoA + L-Homoserine <=> CoA + O-Succinyl-L-homoserine (R01777, EC 2.3.1.46). Catalysed by homoserine O-succinyltransferase/O-acetyltransferase: metA (ECED1_4720).
Taurine => Sulfite. Taurine + 2-Oxoglutarate + Oxygen <=> Sulfite + Aminoacetaldehyde + Succinate + CO2 (R05320, EC 1.14.11.17). Catalysed by taurine dioxygenase: tauD (ECED1_0395).
Alkanesulfonate => Sulfite. Alkanesulfonate + Reduced FMN + Oxygen <=> Aldehyde + FMN + Sulfite + H2O (R07210, EC 1.14.14.5). Catalysed by FMN reductase: ssuE (ECED1_0967); alkanesulfonate monooxygenase: ssuD (ECED1_0965).
Methanesulfonic acid => Sulfite. Methanesulfonic acid + Reduced FMN + Oxygen <=> FMN + Sulfite + H2O + Formaldehyde (R10206, EC 1.14.14.34, 1.14.14.5). Catalysed by FMN reductase: ssuE; alkanesulfonate monooxygenase: ssuD.

## Other genes on the map
cysP (ECED1_2868): thiosulfate transporter subunit; periplasmic-binding component of ABC superfamily [K02048]
sbp (ECED1_4619): sulfate transporter subunit; periplasmic-binding component of ABC superfamily [K23163]
cysU (ECED1_2867): sulfate/thiosulfate transporter subunit; membrane component of ABC superfamily [K02046]
cysW (ECED1_2866): sulfate/thiosulfate transporter subunit; membrane component of ABC superfamily [K02047]
cysA (ECED1_2865): sulfate/thiosulfate transporter subunit; ATP-binding component of ABC superfamily [K02045; EC 7.3.2.3]
tauA (ECED1_0392): taurine transporter subunit; periplasmic-binding component of ABC superfamily [K15551]
tauC (ECED1_0394): taurine transporter subunit; membrane component of ABC superfamily [K15552]
tauB (ECED1_0393): taurine transporter subunit; ATP-binding component of ABC superfamily [K10831; EC 7.6.2.7]
ssuA (ECED1_0966): alkanesulfonate transporter subunit; periplasmic-binding component of ABC superfamily [K15553]
ssuC (ECED1_0964): alkanesulfonate transporter subunit; membrane component of ABC superfamily [K15554]
ssuB (ECED1_0963): alkanesulfonate transporter subunit; ATP-binding component of ABC superfamily [K15555; EC 7.6.2.14]

## Modules complete in this genome
Cysteine biosynthesis, serine => cysteine (M00021)
Assimilatory sulfate reduction, sulfate => H2S (M00176)
